pyruvate fermentation to hexanol (engineered) in an organism or community that the file does not name
Subsystem of L_acidophilus_NCFM (cumbof/muODE), a genome-scale metabolic model of an organism or community that the file does not name. It holds 20 reactions and 1 gene.

reaction | equation | compartment | EC | gene rule | PMID
rxn00598_c0: Succinyl-CoA:acetyl-CoA C-acyltransferase | CoA + 3-Oxoadipyl-CoA → Acetyl-CoA + Succinyl-CoA | cytosol | 2.3.1.16, 2.3.1.9 | NC_006814_3_598 | -
rxn00178_c0: Acetyl-CoA:acetyl-CoA C-acetyltransferase | 2 Acetyl-CoA ⇌ CoA + Acetoacetyl-CoA | cytosol | 2.3.1.16, 2.3.1.9 | NC_006814_3_598 | -
rxn00676_c0: acetyl-CoA:propanoyl-CoA 2-C-acetyltransferase | Acetyl-CoA + Propionyl-CoA ⇌ CoA + 2-Methylacetoacetyl-CoA | cytosol | 2.3.1.16, 2.3.1.9 | NC_006814_3_598 | -
rxn00874_c0: butanoyl-CoA:acetyl-CoA C-butanoyltransferase | Acetyl-CoA + Butyryl-CoA ⇌ CoA + 3-Oxohexanoyl-CoA | cytosol | 2.3.1.16, 2.3.1.9 | NC_006814_3_598 | -
rxn02680_c0: Octanoyl-CoA:acetyl-CoA C-acyltransferase | Acetyl-CoA + Octanoyl-CoA ⇌ CoA + 3-Oxodecanoyl-CoA | cytosol | 2.3.1.16, 2.3.1.9 | NC_006814_3_598 | -
rxn02804_c0: myristoyl-CoA:acetylCoA C-myristoyltransferase | Acetyl-CoA + Myristoyl-CoA ⇌ CoA + 3-Oxopalmitoyl-CoA | cytosol | 2.3.1.16, 2.3.1.9 | NC_006814_3_598 | -
rxn03243_c0: Decanoyl-CoA:acetyl-CoA C-acyltransferase | Acetyl-CoA + Decanoyl-CoA ⇌ CoA + 3-Oxododecanoyl-CoA | cytosol | 2.3.1.16, 2.3.1.9 | NC_006814_3_598 | -
rxn03248_c0: Hexanoyl-CoA:acetyl-CoA C-acyltransferase | Acetyl-CoA + Hexanoyl-CoA ⇌ CoA + 3-Oxooctanoyl-CoA | cytosol | 2.3.1.16, 2.3.1.9 | NC_006814_3_598 | -
rxn03796_c0: rxn03796 | CoA + Benzoyl acetyl-CoA ⇌ H+ + Acetyl-CoA + Benzoyl-CoA | cytosol | 2.3.1.16, 2.3.1.9 | NC_006814_3_598 | -
rxn05831_c0: Acyl-CoA:acetyl-CoA C-acyltransferase | Acetyl-CoA + Acyl-CoA ⇌ CoA + 3-Oxoacyl-CoA | cytosol | 2.3.1.16, 2.3.1.9 | NC_006814_3_598 | -
rxn06510_c0: Lauroyl-CoA:acetyl-CoA C-acyltransferase | Acetyl-CoA + Lauroyl-CoA ⇌ CoA + 3-Oxotetradecanoyl-CoA | cytosol | 2.3.1.16, 2.3.1.9 | NC_006814_3_598 | -
rxn07681_c0: rxn07681 | Acetyl-CoA + OPC6-CoA ⇌ CoA + 3-Oxo-OPC8-CoA | cytosol | 2.3.1.16, 2.3.1.9 | NC_006814_3_598 | -
rxn07685_c0: rxn07685 | Acetyl-CoA + OPC4-CoA ⇌ CoA + 3-Oxo-OPC6-CoA | cytosol | 2.3.1.16, 2.3.1.9 | NC_006814_3_598 | -
rxn07689_c0: rxn07689 | Acetyl-CoA + (+)-7-Isojasmonic acid CoA ⇌ CoA + 3-Oxo-OPC4-CoA | cytosol | 2.3.1.16, 2.3.1.9 | NC_006814_3_598 | -
rxn07727_c0: rxn07727 | Acetyl-CoA + (4Z,7Z,10Z,13Z,16Z,19Z)-Docosahexaenoyl-CoA ⇌ CoA + (6Z,9Z,12Z,15Z,18Z,21Z)-3-Oxotetracosahexa-6,9,12,15,18,21-enoyl-CoA | cytosol | 2.3.1.16, 2.3.1.9 | NC_006814_3_598 | -
rxn07743_c0: rxn07743 | Acetyl-CoA + (4Z,7Z,10Z,13Z,16Z)-Docosapentaenoyl-CoA ⇌ CoA + (6Z,9Z,12Z,15Z,18Z)-3-Oxotetracosapenta-6,9,12,15,18-enoyl-CoA | cytosol | 2.3.1.16, 2.3.1.9 | NC_006814_3_598 | -
rxn07880_c0: 7-methyl-3-oxo-6-octenoyl-CoA:acetyl-CoA C-acyltransferase | CoA + 7-Methyl-3-oxo-6-octenoyl-CoA ⇌ Acetyl-CoA + 5-Methylhex-4-enoyl-CoA | cytosol | 2.3.1.16, 2.3.1.9 | NC_006814_3_598 | -
rxn07884_c0: 3-methylcrotonyl-CoA:acetyl-CoA C-acyltransferase | CoA + 5-Methyl-3-oxo-4-hexenoyl-CoA ⇌ H+ + Acetyl-CoA + Dimethylacryloyl-CoA | cytosol | 2.3.1.16, 2.3.1.9 | NC_006814_3_598 | -
rxn03288_c0: acetyl-CoA C-acyltransferase, putative / 3-ketoacyl-CoA thiolase, putative | CoA + 3alpha,7alpha-Dihydroxy-5beta-24-oxocholestanoyl-CoA → Propionyl-CoA + Chenodeoxyglycocholoyl-CoA | cytosol | 2.3.1.16, 2.3.1.9 | NC_006814_3_598 | -
rxn08767_c0: 3-ketoacyl-CoA thiolase | CoA + 3-Oxostearoyl-CoA → H+ + Acetyl-CoA + Palmitoyl-CoA | cytosol | 2.3.1.16, 2.3.1.9 | NC_006814_3_598 | -